One subsystem of Path2Models BMID000000142626, a genome-scale metabolic model of Yersinia enterocolitica subsp. palearctica serotype O:3 (strain DSM 13030 / CIP 106945 / Y11): 5 reactions and 5 genes.
The model assigns no subsystems; reactions are grouped by the KEGG pathway of their KEGG reaction, so a group may be only a fragment of its pathway. Arrows are two-way because the pipeline did not curate directions.

1. (S)-3-Hydroxybutanoyl-CoA hydro-lyase, EC 4.2.1.-, 4.2.1.116, 4.2.1.17, 4.2.1.55
   H2O + crotonoyl-CoA(4-) ⇌ (S)-3-hydroxybutanoyl-CoA(4-)  (intracellular)
   Genes: fadJ or fadB
   KEGG R03026

2. (S)-3-Hydroxybutanoyl-CoA:NADP+ oxidoreductase, EC 1.1.1.157, 1.1.1.35
   H(+) + acetoacetyl-CoA(4-) + NADPH ⇌ (S)-3-hydroxybutanoyl-CoA(4-) + NADP(+)  (intracellular)
   Genes: fadJ or fadB
   KEGG R01976

3. benzene,NADH:oxygene 1,2-oxidoreductase, EC 1.14.12.3
   H(+) + NADH(2-) + benzene + dioxygen ⇌ cis-1,2-dihydrobenzene-1,2-diol + NAD(+)  (intracellular)
   Genes: Y11_RS10930
   KEGG R03543

4. acetaldehyde:NAD+ oxidoreductase (CoA-acetylating), EC 1.2.1.10
   H(+) + NADH(2-) + acetyl-CoA(4-) ⇌ CoA + acetaldehyde + NAD(+)  (intracellular)
   Genes: adhE
   KEGG R00228

5. R03966, EC 5.3.2.-, 5.3.2.6
   (3E)-2-oxohex-3-enedioate ⇌ (3E)-2-oxohex-3-enedioate  (intracellular)
   Genes: Y11_RS14790
   KEGG R03966

Subsystem: Benzoate degradation